Pathway: Metabolic pathways - Mycobacterium tuberculosis Erdman = ATCC 35801 (part 7 of 8)
KEGG pathway mtn01100
Organism: Mycobacterium tuberculosis Erdman = ATCC 35801 (Prokaryotes > Bacteria > Actinomycetota > Mycobacterium)
The steps and any description are KEGG's general ones. This genome's genes are matched to them by orthology.

Further reactions
Protoporphyrin <=> Magnesium protoporphyrin. ATP + Protoporphyrin + Magnesium cation + H2O <=> ADP + Orthophosphate + Magnesium protoporphyrin + 2 H+ (R03877, EC 6.6.1.1). Catalysed by magnesium chelatase subunit D: ERDMAN_3125; magnesium chelatase subunit I: ERDMAN_1060.
Heme <=> Heme O. Heme + H2O + trans,trans-Farnesyl diphosphate <=> Heme O + Diphosphate (R07411, EC 2.5.1.141). Catalysed by heme o synthase: ctaB (ERDMAN_1616).
Heme O <=> Heme A. Heme O + H2O + 2 Acceptor <=> Heme A + 2 Reduced acceptor (R07412, EC 1.17.99.9). Catalysed by heme a synthase: ERDMAN_1622.
Hydroxyproline <=> L-1-Pyrroline-3-hydroxy-5-carboxylate. Hydroxyproline + NAD+ <=> L-1-Pyrroline-3-hydroxy-5-carboxylate + NADH + H+ (R03291, EC 1.5.1.2). Catalysed by pyrroline-5-carboxylate reductase: proC.
Hydroxyproline <=> L-1-Pyrroline-3-hydroxy-5-carboxylate. Hydroxyproline + NADP+ <=> L-1-Pyrroline-3-hydroxy-5-carboxylate + NADPH + H+ (R03293, EC 1.5.1.2). Catalysed by pyrroline-5-carboxylate reductase: proC.
alpha-D-Ribose 1-phosphate <=> D-Ribose 5-phosphate (R01057, EC 5.4.2.2). Catalysed by phosphoglucomutase: pgmA.
UMP <=> UTP. UTP + H2O <=> UMP + Diphosphate (R00662, EC 3.6.1.9, 3.6.1.-). Catalysed by nucleoside triphosphate diphosphatase: ERDMAN_1137; nucleoside triphosphate pyrophosphatase: maf.
UMP <=> Uracil. UMP + Diphosphate <=> Uracil + 5-Phospho-alpha-D-ribose 1-diphosphate (R00966, EC 2.4.2.9). Catalysed by uracil phosphoribosyltransferase: upp (ERDMAN_3625); pyrimidine operon attenuation protein / uracil phosphoribosyltransferase: pyrR (ERDMAN_1537).
Thiamin diphosphate <=> Thiamin monophosphate. Thiamin diphosphate + H2O <=> Thiamin monophosphate + Orthophosphate (R00615, EC 3.6.1.-). Catalysed by ribosome biogenesis GTPase / thiamine phosphate phosphatase: ERDMAN_3541.
Thiamin diphosphate <=> Thiamin triphosphate. Thiamin diphosphate + ADP <=> Thiamin triphosphate + AMP (R11319, EC 2.7.4.3). Catalysed by adenylate kinase: adk.
1-Phosphatidyl-D-myo-inositol <=> Inositol 1-phosphate. 1-Phosphatidyl-D-myo-inositol + H2O <=> Inositol 1-phosphate + 1,2-Diacyl-sn-glycerol (R03332, EC 3.1.4.3). Catalysed by phospholipase C: ERDMAN_1935, plcC (ERDMAN_2579), plcB (ERDMAN_2580), plcA (ERDMAN_2581).
Inositol 1-phosphate <=> myo-Inositol. Inositol 1-phosphate + H2O <=> myo-Inositol + Orthophosphate (R01185, EC 3.1.3.25). Catalysed by myo-inositol-1(or 4)-monophosphatase: impA, suhB.
1-Phosphatidyl-D-myo-inositol <=> Phosphatidyl-myo-inositol monomannoside. GDP-D-mannose + 1-Phosphatidyl-D-myo-inositol <=> GDP + Phosphatidyl-myo-inositol monomannoside (R12038, EC 2.4.1.345). Catalysed by phosphatidyl-myo-inositol alpha-mannosyltransferase: pimA (ERDMAN_2870).
Phosphatidyl-myo-inositol monomannoside <=> Triacylated phosphatidyl-myo-inositol monomannoside. Acyl-CoA + Phosphatidyl-myo-inositol monomannoside <=> CoA + Triacylated phosphatidyl-myo-inositol monomannoside (R12039, EC 2.3.1.265). Catalysed by phosphatidylinositol dimannoside acyltransferase: ERDMAN_2871.
Triacylated phosphatidyl-myo-inositol monomannoside <=> Triacylated phosphatidyl-myo-inositol dimannoside. GDP-D-mannose + Triacylated phosphatidyl-myo-inositol monomannoside <=> GDP + Triacylated phosphatidyl-myo-inositol dimannoside (R12041, EC 2.4.1.346). Catalysed by phosphatidyl-myo-inositol dimannoside synthase: ERDMAN_2405.
Triacylated phosphatidyl-myo-inositol dimannoside <=> Triacylated phosphatidyl-myo-inositol trimannoside. GDP-D-mannose + Triacylated phosphatidyl-myo-inositol dimannoside <=> GDP + Triacylated phosphatidyl-myo-inositol trimannoside (R11994, EC 2.4.1.-). Catalysed by alpha-1,6-mannosyltransferase: ERDMAN_1936.
Phosphatidyl-myo-inositol monomannoside <=> Phosphatidyl-myo-inositol dimannoside. GDP-D-mannose + Phosphatidyl-myo-inositol monomannoside <=> GDP + Phosphatidyl-myo-inositol dimannoside (R12040, EC 2.4.1.346). Catalysed by phosphatidyl-myo-inositol dimannoside synthase: ERDMAN_2405.
Phosphatidyl-myo-inositol dimannoside <=> Triacylated phosphatidyl-myo-inositol dimannoside. Acyl-CoA + Phosphatidyl-myo-inositol dimannoside <=> CoA + Triacylated phosphatidyl-myo-inositol dimannoside (R12042, EC 2.3.1.265). Catalysed by phosphatidylinositol dimannoside acyltransferase: ERDMAN_2871.
2-Polyprenyl-6-methoxy-1,4-benzoquinone <=> 2-Polyprenyl-3-methyl-6-methoxy-1,4-benzoquinone. 2-Polyprenyl-6-methoxy-1,4-benzoquinone + S-Adenosyl-L-methionine <=> 2-Polyprenyl-3-methyl-6-methoxy-1,4-benzoquinone + S-Adenosyl-L-homocysteine (R08774). Catalysed by demethylmenaquinone methyltransferase / 2-methoxy-6-polyprenyl-1,4-benzoquinol methylase: ubiE.
Links Ubiquinol and Ubiquinone. 2 Ubiquinol + Oxygen + 4 H+ <=> 2 Ubiquinone + 2 H2O + 4 H+ (R11325, EC 7.1.1.7). Catalysed by cytochrome bd ubiquinol oxidase subunit I: cydA (ERDMAN_1783); cytochrome bd ubiquinol oxidase subunit II: cydB (ERDMAN_1782).
L-Homocysteine <=> L-Methionine. S-Methyl-L-methionine + L-Homocysteine <=> 2 L-Methionine (R11063, EC 2.1.1.10). Catalysed by homocysteine S-methyltransferase: mmuM (ERDMAN_2705).
meso-2,6-Diaminoheptanedioate <=> UDP-N-acetylmuramoyl-L-alanyl-gamma-D-glutamyl-meso-2,6-diaminopimelate. ATP + UDP-N-acetylmuramoyl-L-alanyl-D-glutamate + meso-2,6-Diaminoheptanedioate <=> ADP + Orthophosphate + UDP-N-acetylmuramoyl-L-alanyl-gamma-D-glutamyl-meso-2,6-diaminopimelate (R02788, EC 6.3.2.13). Catalysed by UDP-N-acetylmuramoyl-L-alanyl-D-glutamate--2,6-diaminopimelate ligase: murE (ERDMAN_2377).
UDP-N-acetylmuramoyl-L-alanyl-gamma-D-glutamyl-meso-2,6-diaminopimelate <=> UDP-N-acetylmuramoyl-L-alanyl-D-glutamyl-6-carboxy-L-lysyl-D-alanyl-D-alanine. ATP + UDP-N-acetylmuramoyl-L-alanyl-gamma-D-glutamyl-meso-2,6-diaminopimelate + D-Alanyl-D-alanine <=> ADP + Orthophosphate + UDP-N-acetylmuramoyl-L-alanyl-D-glutamyl-6-carboxy-L-lysyl-D-alanyl-D-alanine (R04617, EC 6.3.2.10). Catalysed by UDP-N-acetylmuramoyl-tripeptide--D-alanyl-D-alanine ligase: murF (ERDMAN_2376).
UDP-N-acetylmuramoyl-L-alanyl-D-glutamyl-6-carboxy-L-lysyl-D-alanyl-D-alanine <=> Undecaprenyl-diphospho-N-acetylmuramoyl-L-alanyl-D-glutamyl-meso-2,6-diaminopimeloyl-D-alanyl-D-alanine. UDP-N-acetylmuramoyl-L-alanyl-D-glutamyl-6-carboxy-L-lysyl-D-alanyl-D-alanine + di-trans,poly-cis-Undecaprenyl phosphate <=> UMP + Undecaprenyl-diphospho-N-acetylmuramoyl-L-alanyl-D-glutamyl-meso-2,6-diaminopimeloyl-D-alanyl-D-alanine (R05630, EC 2.7.8.13). Catalysed by phospho-N-acetylmuramoyl-pentapeptide-transferase: mraY (ERDMAN_2375).
Undecaprenyl-diphospho-N-acetylmuramoyl-L-alanyl-D-glutamyl-meso-2,6-diaminopimeloyl-D-alanyl-D-alanine <=> Undecaprenyl-diphospho-N-acetylmuramoyl-(N-acetylglucosamine)-L-alanyl-D-glutamyl-meso-2,6-diaminopimeloyl-D-alanyl-D-alanine. Undecaprenyl-diphospho-N-acetylmuramoyl-L-alanyl-D-glutamyl-meso-2,6-diaminopimeloyl-D-alanyl-D-alanine + UDP-N-acetyl-alpha-D-glucosamine <=> Undecaprenyl-diphospho-N-acetylmuramoyl-(N-acetylglucosamine)-L-alanyl-D-glutamyl-meso-2,6-diaminopimeloyl-D-alanyl-D-alanine + UDP (R05032, EC 2.4.1.227). Catalysed by UDP-N-acetylglucosamine--N-acetylmuramyl-(pentapeptide) pyrophosphoryl-undecaprenol N-acetylglucosamine transferase: murG (ERDMAN_2372).
UDP-glucose <=> D-Glucose 1-phosphate. UDP-glucose + H2O <=> UMP + D-Glucose 1-phosphate (R00287, EC 3.6.1.9). Catalysed by nucleoside triphosphate diphosphatase: ERDMAN_1137.
Sucrose <=> D-Glucose + D-Fructose. Sucrose + H2O <=> D-Fructose + D-Glucose (R00801, EC 3.2.1.20). Catalysed by alpha-glucosidase: aglA (ERDMAN_2719).
alpha,alpha-Trehalose <=> D-Glucose. alpha,alpha-Trehalose + H2O <=> 2 D-Glucose (R00010, EC 3.2.1.28). Catalysed by alpha,alpha-trehalase: otsB1 (ERDMAN_2210); alpha,alpha-trehalase: ERDMAN_2640.
UDP-glucose <=> alpha,alpha'-Trehalose 6-phosphate. UDP-glucose + alpha-D-Glucose 6-phosphate <=> UDP + alpha,alpha'-Trehalose 6-phosphate (R02737, EC 2.4.1.15). Catalysed by trehalose 6-phosphate synthase: otsA (ERDMAN_3831).
alpha,alpha'-Trehalose 6-phosphate <=> alpha,alpha-Trehalose. alpha,alpha'-Trehalose 6-phosphate + H2O <=> alpha,alpha-Trehalose + Orthophosphate (R02778, EC 3.1.3.12). Catalysed by trehalose 6-phosphate phosphatase: otsB2 (ERDMAN_3694).
Cellobiose <=> D-Glucose. Cellobiose + H2O <=> 2 D-Glucose (R00306, EC 3.2.1.21). Catalysed by beta-glucosidase: bglS.
Cellulose <=> Cellodextrin. Cellulose + H2O <=> Cellulose + Cellodextrin (R11307, EC 3.2.1.4). Catalysed by endoglucanase: celA1 (ERDMAN_0072), celA2b (ERDMAN_1219).
Cellodextrin <=> Cellobiose. Cellodextrin + (n-2) H2O <=> (n-2) D-Glucose + Cellobiose (R02887, EC 3.2.1.21). Catalysed by beta-glucosidase: bglS.
Cellodextrin <=> Cellobiose (R11308, EC 3.2.1.4). Catalysed by endoglucanase: celA1, celA2b.
beta-D-Glucoside <=> D-Glucose. beta-D-Glucoside + H2O <=> D-Glucose + ROH (R03527, EC 3.2.1.21). Catalysed by beta-glucosidase: bglS.
D-Glucuronolactone <=> D-Glucarate. D-Glucuronolactone + NAD+ + 2 H2O <=> D-Glucarate + NADH + H+ (R02957, EC 1.2.1.3). Catalysed by aldehyde dehydrogenase (NAD+): ERDMAN_0169, ERDMAN_0250, aldA.
O-Succinyl-L-homoserine <=> 2-Oxobutanoate. O-Succinyl-L-homoserine + H2O <=> 2-Oxobutanoate + Succinate + Ammonia (R00999, EC 2.5.1.48). Catalysed by cystathionine gamma-synthase: metB.
O-Succinyl-L-homoserine <=> L-Homocysteine. O-Succinyl-L-homoserine + Hydrogen sulfide <=> L-Homocysteine + Succinate (R01288, EC 2.5.1.48, 2.5.1.-). Catalysed by cystathionine gamma-synthase: metB; O-succinylhomoserine sulfhydrylase: metZ (ERDMAN_0431).
Indole-3-acetaldehyde <=> Indole-3-acetate. Indole-3-acetaldehyde + NAD+ + H2O <=> Indole-3-acetate + NADH + H+ (R02678, EC 1.2.1.3). Catalysed by aldehyde dehydrogenase (NAD+): ERDMAN_0169, ERDMAN_0250, aldA.
(Indol-3-yl)acetamide <=> Indole-3-acetate. (Indol-3-yl)acetamide + H2O <=> Indole-3-acetate + Ammonia (R03096, EC 3.5.1.4). Catalysed by amidase: amiB2, amiA2, amiC, ERDMAN_3476, amiD.
3-Hydroxyanthranilate <=> Cinnavalininate. 2 3-Hydroxyanthranilate + 4 Oxygen <=> Cinnavalininate + 2 Superoxide + 2 Hydrogen peroxide + 2 H+ (R02670, EC 1.11.1.21). Catalysed by catalase-peroxidase: katG.
Nicotinate D-ribonucleotide <=> Nicotinate. Nicotinate D-ribonucleotide + Diphosphate + ADP + Orthophosphate <=> Nicotinate + 5-Phospho-alpha-D-ribose 1-diphosphate + ATP + H2O + H+ (R01724, EC 6.3.4.21). Catalysed by nicotinate phosphoribosyltransferase: ERDMAN_0629, ERDMAN_1490.
Nicotinate <=> Nicotinamide. Nicotinamide + H2O <=> Nicotinate + Ammonia (R01268, EC 3.5.1.19). Catalysed by nicotinamidase/pyrazinamidase: pncA (ERDMAN_2256).
Nicotinate D-ribonucleotide <=> Deamino-NAD+. Deamino-NAD+ + H2O <=> AMP + Nicotinate D-ribonucleotide (R03004, EC 3.6.1.22, 3.6.1.9). Catalysed by NAD+ diphosphatase: nudC (ERDMAN_3509); nucleoside triphosphate diphosphatase: ERDMAN_1137.
Nicotinate D-ribonucleoside <=> Nicotinate. Nicotinate D-ribonucleoside + Orthophosphate <=> Nicotinate + alpha-D-Ribose 1-phosphate + H+ (R02295, EC 2.4.2.1). Catalysed by purine-nucleoside phosphorylase: deoD.
NAD+ <=> NADP+. ATP + NAD+ <=> ADP + NADP+ (R00104, EC 2.7.1.23). Catalysed by NAD+ kinase: ppnK (ERDMAN_1862).
NAD+ <=> NADP+. NADPH + NAD+ <=> NADP+ + NADH (R00112, EC 1.6.1.1). Catalysed by NAD(P) transhydrogenase: sthA (ERDMAN_2975).
NAD+ <=> Nicotinamide. NAD+ + Histone N6-acetyl-L-lysine + H2O <=> Nicotinamide + Histone-L-lysine + O-Acetyl-ADP-ribose + H+ (R10633, EC 2.3.1.286). Catalysed by NAD-dependent protein deacetylase/lipoamidase: ERDMAN_1291.
NAD+ <=> Nicotinamide. NAD+ + Protein N6-acetyl-L-lysine + H2O <=> Nicotinamide + Protein lysine + O-Acetyl-ADP-ribose + H+ (R10634, EC 2.3.1.286). Catalysed by NAD-dependent protein deacetylase/lipoamidase: ERDMAN_1291.
NAD+ <=> NADP+. NADPH + NAD+ + H+ <=> NADP+ + NADH + H+ (R13176, EC 7.1.1.1). Catalysed by proton-translocating NAD(P)+ transhydrogenase subunit alpha: pntAa (ERDMAN_0180), pntAb (ERDMAN_0181); proton-translocating NAD(P)+ transhydrogenase subunit beta: pntB (ERDMAN_0182).
dGDP <=> dGTP. dGTP + Pyruvate <=> dGDP + Phosphoenolpyruvate (R01858, EC 2.7.1.40). Catalysed by pyruvate kinase: pykA.
dGDP <=> dGMP. ATP + dGMP <=> ADP + dGDP (R02090, EC 2.7.4.8). Catalysed by guanylate kinase: gmk.
dCDP <=> dCMP. ATP + dCMP <=> ADP + dCDP (R01665, EC 2.7.4.25). Catalysed by CMP/dCMP kinase: cmk.
Links Enzyme N6-(lipoyl)lysine + 4-Methyl-2-oxopentanoate and [Dihydrolipoyllysine-residue (2-methylpropanoyl)transferase] S-(3-methylbutanoyl)dihydrolipoyllysine. 4-Methyl-2-oxopentanoate + Enzyme N6-(lipoyl)lysine <=> [Dihydrolipoyllysine-residue (2-methylpropanoyl)transferase] S-(3-methylbutanoyl)dihydrolipoyllysine + CO2 (R01702, EC 1.2.4.4). Catalysed by 2-oxoisovalerate dehydrogenase E1 component subunit alpha: pdhA; 2-oxoisovalerate dehydrogenase E1 component subunit beta: pdhB.
L-Alanine <=> Pyruvate. L-Alanine + NAD+ + H2O <=> Pyruvate + Ammonia + NADH + H+ (R00396, EC 1.4.1.1). Catalysed by alanine dehydrogenase: ald (ERDMAN_3046).
L-Alanine <=> D-Alanine (R00401, EC 5.1.1.1). Catalysed by alanine racemase: alr (ERDMAN_3744).
Formyl-CoA <=> Oxalyl-CoA. Oxalyl-CoA <=> Formyl-CoA + CO2 (R01908, EC 4.1.1.8). Catalysed by oxalyl-CoA decarboxylase: oxcA (ERDMAN_0137).
L-Citrulline <=> L-Arginine. L-Arginine + H2O <=> L-Citrulline + Ammonia (R00552, EC 3.5.3.6). Catalysed by arginine deiminase: arcA (ERDMAN_1114).
4-Guanidinobutanamide <=> 4-Guanidinobutanoate. 4-Guanidinobutanamide + H2O <=> 4-Guanidinobutanoate + Ammonia (R03180, EC 3.5.1.4). Catalysed by amidase: amiB2, amiA2, amiC, ERDMAN_3476, amiD.
D-Arginine <=> 5-Guanidino-2-oxopentanoate. D-Arginine + H2O + Oxygen <=> 5-Guanidino-2-oxopentanoate + Ammonia + Hydrogen peroxide (R02923, EC 1.4.3.3). Catalysed by D-amino-acid oxidase: aao.
Indole <=> L-Tryptophan. L-Serine + Indole <=> L-Tryptophan + H2O (R00674, EC 4.2.1.20). Catalysed by tryptophan synthase alpha chain: trpA; tryptophan synthase beta chain: trpB.
Pyridoxal phosphate <=> Pyridoxamine phosphate. Pyridoxamine phosphate + H2O + Oxygen <=> Pyridoxal phosphate + Ammonia + Hydrogen peroxide (R00277, EC 1.4.3.5). Catalysed by pyridoxamine 5'-phosphate oxidase: pdxH.
O-Phospho-L-serine <=> L-Cysteine. O-Phospho-L-serine + Hydrogen sulfide <=> L-Cysteine + Orthophosphate (R07274, EC 2.5.1.47). Catalysed by cysteine synthase: cysK1, ERDMAN_4034.
O-Phospho-L-serine <=> S-Sulfo-L-cysteine. O-Phospho-L-serine + Thiosulfate <=> S-Sulfo-L-cysteine + Orthophosphate (R12092, EC 2.8.5.1). Catalysed by S-sulfo-L-cysteine synthase (3-phospho-L-serine-dependent): cysK2 (ERDMAN_0940).
Tryptamine <=> Indole-3-acetaldehyde. Tryptamine + H2O + Oxygen <=> Indole-3-acetaldehyde + Ammonia + Hydrogen peroxide (R02173, EC 1.4.3.4). Catalysed by monoamine oxidase: aofH.
Androstenedione <=> Androsta-1,4-diene-3,17-dione. Androstenedione + Acceptor <=> Androsta-1,4-diene-3,17-dione + Reduced acceptor (R09884, EC 1.3.99.4). Catalysed by 3-oxosteroid 1-dehydrogenase: ERDMAN_3881.
Androsta-1,4-diene-3,17-dione <=> 9alpha-Hydroxyandrosta-1,4-diene-3,17-dione. Androsta-1,4-diene-3,17-dione + 2 Reduced ferredoxin + 2 H+ + Oxygen <=> 9alpha-Hydroxyandrosta-1,4-diene-3,17-dione + 2 Oxidized ferredoxin + H2O (R09860, EC 1.14.15.30). Catalysed by 3-ketosteroid 9alpha-monooxygenase subunit A: ERDMAN_3866; 3-ketosteroid 9alpha-monooxygenase subunit B: hmp (ERDMAN_3918).
3-Hydroxy-9,10-secoandrosta-1,3,5(10)-triene-9,17-dione <=> 3,4-Dihydroxy-9,10-secoandrosta-1,3,5(10)-triene-9,17-dione. 3-Hydroxy-9,10-secoandrosta-1,3,5(10)-triene-9,17-dione + Reduced FMN + Oxygen <=> 3,4-Dihydroxy-9,10-secoandrosta-1,3,5(10)-triene-9,17-dione + FMN + H2O (R09819, EC 1.14.14.12). Catalysed by 3-hydroxy-9,10-secoandrosta-1,3,5(10)-triene-9,17-dione monooxygenase: ERDMAN_3917; 3-hydroxy-9,10-secoandrosta-1,3,5(10)-triene-9,17-dione monooxygenase reductase component: ERDMAN_3914.
3,4-Dihydroxy-9,10-secoandrosta-1,3,5(10)-triene-9,17-dione <=> 3-Hydroxy-5,9,17-trioxo-4,5:9,10-disecoandrosta-1(10),2-dien-4-oate. 3,4-Dihydroxy-9,10-secoandrosta-1,3,5(10)-triene-9,17-dione + Oxygen <=> 3-Hydroxy-5,9,17-trioxo-4,5:9,10-disecoandrosta-1(10),2-dien-4-oate (R04597, EC 1.13.11.25). Catalysed by 3,4-dihydroxy-9,10-secoandrosta-1,3,5(10)-triene-9,17-dione 4,5-dioxygenase: bphC (ERDMAN_3915).
3-Hydroxy-5,9,17-trioxo-4,5:9,10-disecoandrosta-1(10),2-dien-4-oate <=> 3-[(3aS,4S,7aS)-7a-Methyl-1,5-dioxo-octahydro-1H-inden-4-yl]propanoate. 3-Hydroxy-5,9,17-trioxo-4,5:9,10-disecoandrosta-1(10),2-dien-4-oate + H2O <=> 3-[(3aS,4S,7aS)-7a-Methyl-1,5-dioxo-octahydro-1H-inden-4-yl]propanoate + (2Z,4Z)-2-Hydroxyhexa-2,4-dienoate (R09883, EC 3.7.1.17). Catalysed by 4,5:9,10-diseco-3-hydroxy-5,9,17-trioxoandrosta-1(10),2-diene-4-oate hydrolase: bphD (ERDMAN_3916).
3-[(3aS,4S,7aS)-7a-Methyl-1,5-dioxo-octahydro-1H-inden-4-yl]propanoate <=> 3-[(3aS,4S,7aS)-7a-Methyl-1,5-dioxo-octahydro-1H-inden-4-yl]propanoyl-CoA. ATP + 3-[(3aS,4S,7aS)-7a-Methyl-1,5-dioxo-octahydro-1H-inden-4-yl]propanoate + CoA <=> AMP + Diphosphate + 3-[(3aS,4S,7aS)-7a-Methyl-1,5-dioxo-octahydro-1H-inden-4-yl]propanoyl-CoA (R10769, EC 6.2.1.41). Catalysed by HIP---CoA ligase: fadD3 (ERDMAN_3906).
Thymine <=> Thymidine. Thymidine + Orthophosphate <=> Thymine + 2-Deoxy-D-ribose 1-phosphate (R01570, EC 2.4.2.4). Catalysed by thymidine phosphorylase: deoA (ERDMAN_3632).
dTTP <=> dTMP. dTTP + H2O <=> dTMP + Diphosphate (R11323, EC 3.6.1.9, 3.6.1.-). Catalysed by nucleoside triphosphate diphosphatase: ERDMAN_1137; nucleoside triphosphate pyrophosphatase: maf.
7,8-Diaminononanoate <=> 8-Amino-7-(carboxyamino)nonanoate. 7,8-Diaminononanoate + CO2 <=> 8-Amino-7-(carboxyamino)nonanoate (R12933, EC 6.3.3.3). Catalysed by dethiobiotin synthetase: bioD.
3-Hydroxypimeloyl-CoA <=> 3-Oxopimeloyl-CoA. 3-Hydroxypimeloyl-CoA + NAD+ <=> 3-Oxopimeloyl-CoA + NADH + H+ (R05305, EC 1.1.1.35). Catalysed by 3-hydroxyacyl-CoA dehydrogenase / enoyl-CoA hydratase / 3-hydroxybutyryl-CoA epimerase: fadB.
3-Oxopimeloyl-CoA <=> Glutaryl-CoA. 3-Oxopimeloyl-CoA + CoA <=> Glutaryl-CoA + Acetyl-CoA (R05586, EC 2.3.1.16). Catalysed by acetyl-CoA acyltransferase: fadA5, fadA6, ltp1.
Biotin <=> Biotinyl-5'-AMP. ATP + Biotin <=> Diphosphate + Biotinyl-5'-AMP (R01074, EC 6.3.4.15). Catalysed by BirA family transcriptional regulator, biotin operon repressor / biotin---[acetyl-CoA-carboxylase] ligase: birA (ERDMAN_3595).
Biotinyl-5'-AMP <=> Holo-[carboxylase]. Biotinyl-5'-AMP + Apo-[carboxylase] <=> AMP + Holo-[carboxylase] (R05145, EC 6.3.4.15). Catalysed by BirA family transcriptional regulator, biotin operon repressor / biotin---[acetyl-CoA-carboxylase] ligase: birA.
Urea <=> HCO3-. Urea + 2 H2O <=> HCO3- + 2 Ammonia (R13420, EC 3.5.1.5). Catalysed by urease subunit alpha: ureC (ERDMAN_2039); urease subunit beta: ureB (ERDMAN_2038); urease subunit gamma: ureA (ERDMAN_2037).
HCO3- <=> CO2. HCO3- + H+ <=> CO2 + H2O (R10092, EC 4.2.1.1). Catalysed by carbonic anhydrase: ERDMAN_1434, ERDMAN_3589, ERDMAN_3936.
ADP-glucose <=> alpha-Maltose 1-phosphate. ADP-glucose + D-Glucose 1-phosphate <=> ADP + alpha-Maltose 1-phosphate (R11530, EC 2.4.1.342). Catalysed by alpha-maltose-1-phosphate synthase: ERDMAN_1357.
alpha-Maltose 1-phosphate <=> Amylose. alpha-Maltose 1-phosphate + Amylose(n) <=> Orthophosphate + Amylose(n+2) (R09994, EC 2.4.99.16). Catalysed by starch synthase (maltosyl-transferring): glgE (ERDMAN_1487).
Starch <=> Dextrin. Starch <=> Dextrin + Maltose (R02112, EC 3.2.1.1). Catalysed by maltose alpha-D-glucosyltransferase / alpha-amylase: treS (ERDMAN_0146).
Maltodextrin <=> Maltose. Maltodextrin + H2O <=> Maltose (R11262, EC 3.2.1.1). Catalysed by maltose alpha-D-glucosyltransferase / alpha-amylase: treS.
Maltose <=> D-Glucose. Maltose + H2O <=> 2 D-Glucose (R00028, EC 3.2.1.20). Catalysed by alpha-glucosidase: aglA.
Maltose <=> alpha,alpha-Trehalose (R01557, EC 5.4.99.16). Catalysed by maltose alpha-D-glucosyltransferase / alpha-amylase: treS.
Maltose <=> D-Glucose. Amylose + n D-Glucose <=> n Maltose (R05196, EC 2.4.1.25). Catalysed by 4-alpha-glucanotransferase: malQ.
Maltose <=> alpha-Maltose 1-phosphate. ATP + Maltose <=> ADP + alpha-Maltose 1-phosphate (R09945, EC 2.7.1.175). Catalysed by maltokinase: ERDMAN_0147.
4a-Hydroxytetrahydrobiopterin <=> Dihydrobiopterin. 4a-Hydroxytetrahydrobiopterin <=> Dihydrobiopterin + H2O (R04734, EC 4.2.1.96). Catalysed by 4a-hydroxytetrahydrobiopterin dehydratase: phhB (ERDMAN_1302), moaB1 (ERDMAN_3406).
Tetrahydrobiopterin <=> 7,8-Dihydrobiopterin. Tetrahydrobiopterin + NADP+ <=> 7,8-Dihydrobiopterin + NADPH + H+ (R11765, EC 1.5.1.3). Catalysed by dihydrofolate reductase: dfrA.
Naringenin <=> Naringenin 7-O-beta-D-glucoside. Naringenin 7-O-beta-D-glucoside + H2O <=> Naringenin + beta-D-Glucose (R13081, EC 3.2.1.21). Catalysed by beta-glucosidase: bglS.
Tyramine <=> 4-Hydroxyphenylacetaldehyde. Tyramine + H2O + Oxygen <=> 4-Hydroxyphenylacetaldehyde + Ammonia + Hydrogen peroxide (R02382, EC 1.4.3.4). Catalysed by monoamine oxidase: aofH.
Trehalose dimycolate <=> Mycolic acid. Trehalose dimycolate + H2O <=> Mycolic acid + Trehalose monomycolate (R13279). Catalysed by trehalose dimycolate hydrolase: cut3 (ERDMAN_3780).
(S)-4-Hydroxymandelonitrile <=> Dhurrin. Dhurrin + H2O <=> (S)-4-Hydroxymandelonitrile + beta-D-Glucose (R10035, EC 3.2.1.21). Catalysed by beta-glucosidase: bglS.
Sphinganine <=> Dihydroceramide. Dihydroceramide + H2O <=> Fatty acid + Sphinganine (R06518, EC 3.5.1.23). Catalysed by neutral ceramidase: ERDMAN_0740.
Phytosphingosine <=> Phytoceramide. Phytoceramide + H2O <=> Fatty acid + Phytosphingosine (R06528, EC 3.5.1.23). Catalysed by neutral ceramidase: ERDMAN_0740.
Reduced FMN <=> Dimethylbenzimidazole. Reduced FMN + Oxygen <=> Dimethylbenzimidazole + D-Erythrose 4-phosphate + H2O (R09083, EC 1.13.11.79). Catalysed by 5,6-dimethylbenzimidazole synthase: ERDMAN_0340.
S-(Hydroxymethyl)glutathione <=> S-Formylglutathione. S-(Hydroxymethyl)glutathione + NAD+ <=> S-Formylglutathione + NADH + H+ (R06983, EC 1.1.1.284). Catalysed by S-(hydroxymethyl)glutathione dehydrogenase / alcohol dehydrogenase: adhB.
Molybdoenzyme molybdenum cofactor <=> Guanylyl molybdenum cofactor. Molybdoenzyme molybdenum cofactor + GTP <=> Guanylyl molybdenum cofactor + Diphosphate (R11581, EC 2.7.7.77). Catalysed by molybdenum cofactor guanylyltransferase: mobA (ERDMAN_2699).
Molybdoenzyme molybdenum cofactor <=> Cytidylyl molybdenum cofactor. Molybdoenzyme molybdenum cofactor + CTP <=> Cytidylyl molybdenum cofactor + Diphosphate (R11582, EC 2.7.7.76). Catalysed by molybdenum cofactor cytidylyltransferase: ERDMAN_0382, ERDMAN_0411.
Dopamine <=> 3,4-Dihydroxyphenylacetaldehyde. Dopamine + H2O + Oxygen <=> 3,4-Dihydroxyphenylacetaldehyde + Ammonia + Hydrogen peroxide (R04300, EC 1.4.3.4). Catalysed by monoamine oxidase: aofH.
Dopamine <=> 3-Methoxytyramine. S-Adenosyl-L-methionine + Dopamine <=> S-Adenosyl-L-homocysteine + 3-Methoxytyramine (R04301, EC 2.1.1.6). Catalysed by catechol O-methyltransferase: ERDMAN_1871.
3-Methoxytyramine <=> 3-Methoxy-4-hydroxyphenylacetaldehyde. 3-Methoxytyramine + H2O + Oxygen <=> 3-Methoxy-4-hydroxyphenylacetaldehyde + Hydrogen peroxide + Ammonia (R04890, EC 1.4.3.4). Catalysed by monoamine oxidase: aofH.
Homovanillate <=> 3,4-Dihydroxyphenylacetate. S-Adenosyl-L-methionine + 3,4-Dihydroxyphenylacetate <=> S-Adenosyl-L-homocysteine + Homovanillate (R03304, EC 2.1.1.6). Catalysed by catechol O-methyltransferase: ERDMAN_1871.
5-Oxoproline <=> L-Glutamate. ATP + 5-Oxoproline + 2 H2O <=> ADP + Orthophosphate + L-Glutamate (R00251, EC 3.5.2.9). Catalysed by 5-oxoprolinase (ATP-hydrolysing): oplA (ERDMAN_0294).
Propanoate <=> Propanoyl-CoA. ATP + Propanoate + CoA <=> AMP + Diphosphate + Propanoyl-CoA (R00925, EC 6.2.1.1). Catalysed by acetyl-CoA synthetase: acs.
Propanoate <=> Propanoyl phosphate. ATP + Propanoate <=> ADP + Propanoyl phosphate (R01353, EC 2.7.2.1). Catalysed by acetate kinase: ackA.
D-Tagatose 6-phosphate <=> D-Tagatose 1,6-bisphosphate. D-Tagatose 6-phosphate + ATP <=> D-Tagatose 1,6-bisphosphate + ADP (R03236, EC 2.7.1.11). Catalysed by 6-phosphofructokinase 2: pfkB; ATP-dependent phosphofructokinase / diphosphate-dependent phosphofructokinase: pfkA.
D-Tagatose 6-phosphate <=> D-Tagatose 1,6-bisphosphate. CTP + D-Tagatose 6-phosphate <=> CDP + D-Tagatose 1,6-bisphosphate (R03237, EC 2.7.1.11). Catalysed by 6-phosphofructokinase 2: pfkB.
D-Tagatose 6-phosphate <=> D-Tagatose 1,6-bisphosphate. UTP + D-Tagatose 6-phosphate <=> UDP + D-Tagatose 1,6-bisphosphate (R03238, EC 2.7.1.11). Catalysed by 6-phosphofructokinase 2: pfkB.
D-Tagatose 6-phosphate <=> D-Tagatose 1,6-bisphosphate. ITP + D-Tagatose 6-phosphate <=> IDP + D-Tagatose 1,6-bisphosphate (R03239, EC 2.7.1.11). Catalysed by 6-phosphofructokinase 2: pfkB.
myo-Inositol 4-phosphate <=> myo-Inositol. myo-Inositol 4-phosphate + H2O <=> myo-Inositol + Orthophosphate (R01186, EC 3.1.3.25). Catalysed by myo-inositol-1(or 4)-monophosphatase: impA, suhB.
4-Aminobutyraldehyde <=> 4-Aminobutanoate. 4-Aminobutyraldehyde + NADP+ + H2O <=> 4-Aminobutanoate + NADPH + H+ (R01986, EC 1.2.1.3). Catalysed by aldehyde dehydrogenase (NAD+): ERDMAN_0169, ERDMAN_0250, aldA.
4-Aminobutyraldehyde <=> 4-Aminobutanoate. 4-Aminobutyraldehyde + NAD+ + H2O <=> 4-Aminobutanoate + NADH + H+ (R02549, EC 1.2.1.3). Catalysed by aldehyde dehydrogenase (NAD+): ERDMAN_0169, ERDMAN_0250, aldA.
L-Noradrenaline <=> 3,4-Dihydroxymandelaldehyde. L-Noradrenaline + H2O + Oxygen <=> 3,4-Dihydroxymandelaldehyde + Ammonia + Hydrogen peroxide (R02532, EC 1.4.3.4). Catalysed by monoamine oxidase: aofH.
3,4-Dihydroxymandelaldehyde <=> L-Adrenaline. L-Adrenaline + H2O + Oxygen <=> 3,4-Dihydroxymandelaldehyde + Methylamine + Hydrogen peroxide (R02919, EC 1.4.3.4). Catalysed by monoamine oxidase: aofH.
L-Adrenaline <=> L-Metanephrine. S-Adenosyl-L-methionine + L-Adrenaline <=> S-Adenosyl-L-homocysteine + L-Metanephrine (R02920, EC 2.1.1.6). Catalysed by catechol O-methyltransferase: ERDMAN_1871.
L-Metanephrine <=> 3-Methoxy-4-hydroxyphenylglycolaldehyde. L-Metanephrine + H2O + Oxygen <=> 3-Methoxy-4-hydroxyphenylglycolaldehyde + Hydrogen peroxide + Methylamine (R04894, EC 1.4.3.4). Catalysed by monoamine oxidase: aofH.
3,4-Dihydroxymandelaldehyde <=> 3,4-Dihydroxyphenylethyleneglycol. 3,4-Dihydroxyphenylethyleneglycol + NAD+ <=> 3,4-Dihydroxymandelaldehyde + NADH + H+ (R04880, EC 1.1.1.1). Catalysed by alcohol dehydrogenase: adh; S-(hydroxymethyl)glutathione dehydrogenase / alcohol dehydrogenase: adhB; alcohol dehydrogenase, propanol-preferring: adhA.
3,4-Dihydroxyphenylethyleneglycol <=> 3-Methoxy-4-hydroxyphenylethyleneglycol. S-Adenosyl-L-methionine + 3,4-Dihydroxyphenylethyleneglycol <=> S-Adenosyl-L-homocysteine + 3-Methoxy-4-hydroxyphenylethyleneglycol (R04881, EC 2.1.1.6). Catalysed by catechol O-methyltransferase: ERDMAN_1871.
3,4-Dihydroxymandelate <=> 3-Methoxy-4-hydroxymandelate. S-Adenosyl-L-methionine + 3,4-Dihydroxymandelate <=> S-Adenosyl-L-homocysteine + 3-Methoxy-4-hydroxymandelate (R04887, EC 2.1.1.6). Catalysed by catechol O-methyltransferase: ERDMAN_1871.
L-Noradrenaline <=> L-Normetanephrine. S-Adenosyl-L-methionine + L-Noradrenaline <=> S-Adenosyl-L-homocysteine + L-Normetanephrine (R02534, EC 2.1.1.6). Catalysed by catechol O-methyltransferase: ERDMAN_1871.
L-Normetanephrine <=> 3-Methoxy-4-hydroxyphenylglycolaldehyde. L-Normetanephrine + H2O + Oxygen <=> 3-Methoxy-4-hydroxyphenylglycolaldehyde + Ammonia + Hydrogen peroxide (R04893, EC 1.4.3.4). Catalysed by monoamine oxidase: aofH.
L-Glutamate 5-semialdehyde <=> L-Glutamate. L-Glutamate 5-semialdehyde + NAD+ + H2O <=> L-Glutamate + NADH + H+ (R00245, EC 1.2.1.88). Catalysed by 1-pyrroline-5-carboxylate dehydrogenase: rocA.
3'-Phosphoadenylyl sulfate <=> Adenylyl sulfate. 3'-Phosphoadenylyl sulfate + H2O <=> Adenylyl sulfate + Orthophosphate (R00508, EC 3.1.3.7). Catalysed by 3'(2'), 5'-bisphosphate nucleotidase: cysQ (ERDMAN_2348); bifunctional oligoribonuclease and PAP phosphatase NrnA: ERDMAN_3111.
UDP-L-arabinose <=> UDP-L-arabinofuranose (R09009, EC 5.4.99.9). Catalysed by UDP-galactopyranose mutase: glf.
sn-Glycerol 3-phosphate <=> Glycerol. sn-Glycerol 3-phosphate + H2O <=> Glycerol + Orthophosphate (R00841, EC 3.1.3.21). Catalysed by glycerol-1-phosphatase: ERDMAN_1859.
sn-Glycerol 3-phosphate <=> Glycerone phosphate. sn-Glycerol 3-phosphate + NAD+ <=> Glycerone phosphate + NADH + H+ (R00842, EC 1.1.1.94). Catalysed by glycerol-3-phosphate dehydrogenase (NAD(P)+): gpsA (ERDMAN_0617), gpsA (ERDMAN_3268).
sn-Glycerol 3-phosphate <=> Glycerone phosphate. sn-Glycerol 3-phosphate + NADP+ <=> Glycerone phosphate + NADPH + H+ (R00844, EC 1.1.1.94). Catalysed by glycerol-3-phosphate dehydrogenase (NAD(P)+): gpsA.
